1267000.5 (emmamglass/Bacterial_Pathogens_GENRE_Database): One carbon pool by folate
Organism: Metamycoplasma hominis ATCC 27545
5 reactions and 4 genes.
The model file names no subsystems; reactions are grouped by the subsystem or pathway that their identifiers have in BiGG, VMH, KEGG or MetaCyc, so a group may be only a fragment of its pathway.
Identifiers like asac:ATHSA_0965 are KEGG genes, often of other species, which seem to stand in for this genome's matching genes.

- Folate + 2 NADPH + 2 H+ <-> 2 NADP + Tetrahydrofolate in the cytosol. 5,6,7,8-Tetrahydrofolate:Nadp+ Oxidoreductase (EC 1.5.1.3), no gene assigned.
- Formate + Tetrahydrofolate + ATP <-> 10-Formyltetrahydrofolate + ADP + Phosphate in the cytosol. Formate--Tetrahydrofolate Ligase (EC 6.3.4.3), encoded by asac:ATHSA_0965.
- L-Methionyl-tRNA + 10-Formyltetrahydrofolate <-> N-Formylmethionyl-tRNA + H+ + Tetrahydrofolate in the cytosol. 10-Formyltetrahydrofolate:L-methionyl-tRNA N-formyltransferase (EC 2.1.2.9), encoded by eat:EAT1b_2867 or mhom:MLBD4_02535.
- H+ + 10-Formyltetrahydrofolate <-> 5-10-Methenyltetrahydrofolate + H2O in the cytosol. Methenyltetrahydrofolate Cyclohydrolase (EC 3.5.4.9), encoded by mhom:MLBD4_01090.
- NADPH + 5-10-Methenyltetrahydrofolate <-> NADP + 5-10-Methylenetetrahydrofolate in the cytosol. Methylenetetrahydrofolate Dehydrogenase (Nadp+) (EC 1.5.1.5), encoded by mhom:MLBD4_01090.